BPE_RA8 (Devlin-Moyer/macaw): nicotine degradation II (pyrrolidine pathway)
Organism: an organism or community that the file does not name
4 reactions and 8 genes.

1. 2,5-dihydroxypyridine dioxygenase, EC 1.13.11.9
   2,5-dihydroxypyridine + oxygen => N-formylmaleamate + H+  (system)
   Genes: BP0581 or BP1957

2. 3-succinoylpyridine monooxygenase
   an oxidized electron carrier + 4-oxo-4-(3-pyridyl)-butanoate + H2O => 6-hydroxy-3-succinoyl-pyridine + A(H2)  (system)
   Genes: BP0590 or BP0592

3. maleamate amidohydrolase, EC 3.5.1.107
   maleamate + H2O => ammonium + maleate  (system)
   Genes: BP0582 or BP1958

4. maleate isomerase;maleate cis-trans isomerase, EC 5.2.1.1
   maleate <=> fumarate  (system)
   Genes: BP0579 or BP1955

Genes: BP0581, BP1957, BP0579, BP1955, BP0590, BP0592, BP0582, BP1958